2702.194 (emmamglass/bacterialvaginosis_interactions): Sphingolipid metabolism
Organism: Gardnerella vaginalis
6 reactions and 6 genes.
The model file names no subsystems; reactions are grouped by the subsystem or pathway that their identifiers have in BiGG, VMH, KEGG or MetaCyc, so a group may be only a fragment of its pathway.
The model names genes by KEGG entries, such as bbp:BBPR_0482. These are probably homologs, not this organism's own genes.

reaction | equation | compartment | EC | gene rule | PMID
R06099 | LacCer + H2O ⇌ alpha-D-Galactose + Glucocerebroside | cytosol | 3.2.1.23 | bbp:BBPR_0482 or alus:STSP2_02529 or gvg:HMPREF0421_20100 or lrs:PX52LOC_03356 | -
Sulfatide sulfohydrolase | Sulfatide + H2O ⇌ Sulfate + H+ + Cerebroside | cytosol | 3.1.6.1, 3.1.6.8 | vir:X953_15095 | -
Acylneuraminyl hydrolase | Cerebroside + 5-acetamido-3,5-dideoxy-D-glycero-beta-D-galacto-non-2-ulopyranosonate ⇌ GM4 + H2O | cytosol | 3.2.1.18 | gvg:HMPREF0421_20186 | -
Palmitoyl-CoA:L-serine C-palmitoyltransferase (decarboxylating) | L-Serine + H+ + Palmitoyl-CoA ⇌ 3-Dehydrosphinganine + CoA + CO2 | cytosol | 2.3.1.50 | - | -
D-3-Oxosphinganine Reductase | NADP + Sphinganine ⇌ NADPH + H+ + 3-Dehydrosphinganine | cytosol | 1.1.1.102 | - | -
ATP:sphinganine 1-phosphotransferase | Sphinganine + ATP ⇌ Sphinganine 1-phosphate + ADP + H+ | cytosol | 2.7.1.91 | - | -

Genes: bbp:BBPR_0482, alus:STSP2_02529, gvg:HMPREF0421_20100, lrs:PX52LOC_03356, gvg:HMPREF0421_20186, vir:X953_15095